AGORA2 Escherichia coli KTE18: Fluorobenzoate degradation
Organism: Escherichia coli KTE18
3 reactions and 1 gene.

reaction | equation | compartment | EC | gene rule | PMID
3FCHDCOR: 3-fluorocyclohexadiene-cis,cis-1,2-diol-1-carboxylate:NAD+oxidoreductase (decarboxylating) | 3-Fluorocyclohexadiene-cis,cis-1,2-diol-1-carboxylate + Nicotinamide adenine dinucleotide -> 3-Fluorocatechol + Carbon dioxide + Nicotinamide adenine dinucleotide - reduced | cytosol | - | WP_001524258.1 | -
4FCHDCOR: 4-fluorocyclohexadiene-cis,cis-1,2-diol-1-carboxylate:NAD+oxidoreductase (decarboxylating) | 4-Fluorocyclohexadiene-cis,cis-1,2-diol-1-carboxylate + Nicotinamide adenine dinucleotide <-> 4-Fluorocatechol + Carbon dioxide + Nicotinamide adenine dinucleotide - reduced | cytosol | - | WP_001524258.1 | -
5FCHDCOR: 5-Fluorocyclohexadiene-cis,cis-1,2-diol-1-carboxylate:NAD+oxidoreductase (decarboxylating) | 5-Fluorocyclohexadiene-cis,cis-1,2-diol-1-carboxylate + Nicotinamide adenine dinucleotide <-> 4-Fluorocatechol + Carbon dioxide + Nicotinamide adenine dinucleotide - reduced | cytosol | - | WP_001524258.1 | -